Lysine degradation in Neisseria gonorrhoeae (strain ATCC 700825 / FA 1090)
Subsystem of Path2Models BMID000000141702, a genome-scale metabolic model of Neisseria gonorrhoeae (strain ATCC 700825 / FA 1090). It holds 2 reactions and 2 genes.
The model assigns no subsystems; reactions are grouped by the KEGG pathway of their KEGG reaction, so a group may be only a fragment of its pathway. Arrows are two-way because the pipeline did not curate directions.

1. 2-Oxoadipate:lipoamde 2-oxidoreductase(decarboxylating and acceptor-succinylating) (MNXR48472_i), EC 1.2.4.2
   2 H(+) + 2-oxoadipate(2-) + Enzyme N6-(lipoyl)lysine ⇌ CO(2) + [Dihydrolipoyllysine-residue succinyltransferase] S-glutaryldihydrolipoyllysine  (intracellular)
   Genes: NGO0917

2. Glutaryl-CoA:dihydrolipoamide S-succinyltransferase (MNXR15077_i), EC 2.3.1.61
   dihydrolipoylprotein + glutaryl-CoA(5-) ⇌ CoA + [Dihydrolipoyllysine-residue succinyltransferase] S-glutaryldihydrolipoyllysine  (intracellular)
   Genes: NGO0916

Genes: NGO0917, NGO0916